Phenylalanine, tyrosine and tryptophan biosynthesis in Methylobacterium nodulans (strain ORS2060 / LMG 21967)
Subsystem of Path2Models BMID000000141570, a genome-scale metabolic model of Methylobacterium nodulans (strain ORS2060 / LMG 21967). It holds 34 reactions and 53 genes.
The model assigns no subsystems; reactions are grouped by the KEGG pathway of their KEGG reaction, so a group may be only a fragment of its pathway. Arrows are two-way because the pipeline did not curate directions.

1. L-serine hydro-lyase [adding 1-C-(indol-3-yl)glycerol 3-phosphate; L-tryptophan and glyceraldehyde-3-phosphate-forming] (MNXR5139_i), EC 4.2.1.20
   H2O + D-glyceraldehyde 3-phosphate + L-tryptophan zwitterion <-> L-serine + (1S,2R)-1-C-(indol-3-yl)glycerol 3-phosphate(2-)  (intracellular)
   Genes: Mnod_1621 or Mnod_2204 or MetaCyc_GCZK_2228_MONOMER or MetaCyc_GCZK_1634_MONOMER
   KEGG R02722

2. (1S,2R)-1-C-(indol-3-yl)glycerol 3-phosphate D-glyceraldehyde-3-phosphate-lyase (MNXR5141_i), EC 4.1.2.8, 4.2.1.20
   indole + D-glyceraldehyde 3-phosphate <-> (1S,2R)-1-C-(indol-3-yl)glycerol 3-phosphate(2-)  (intracellular)
   Genes: Mnod_1621 or MetaCyc_GCZK_2228_MONOMER or MetaCyc_GCZK_1634_MONOMER
   KEGG R02340

3. 1-(2-Carboxyphenylamino)-1-deoxy-D-ribulose-5-phosphate carboxy-lyase(cyclizing) (MNXR3091_i), EC 4.1.1.48
   H(+) + 1-(2-carboxylatophenylamino)-1-deoxy-D-ribulose 5-phosphate(3-) <-> CO(2) + H2O + (1S,2R)-1-C-(indol-3-yl)glycerol 3-phosphate(2-)  (intracellular)
   Genes: Mnod_5576 or MetaCyc_GCZK_5634_MONOMER
   KEGG R03508

4. prephenate hydro-lyase (decarboxylating; phenylpyruvate-forming) (MNXR4404_i), EC 1.3.1.12, 4.2.1.51, 4.2.1.91
   H(+) + prephenate <-> CO(2) + H2O + keto-phenylpyruvate  (intracellular)
   Genes: Mnod_4388 or Mnod_0511 or MetaCyc_GCZK_519_MONOMER
   KEGG R01373

5. L-arogenate hydro-lyase (decarboxylating; L-phenylalanine-forming) (MNXR8552_i), EC 4.2.1.51, 4.2.1.91
   H(+) + L-arogenate(1-) <-> CO(2) + H2O + L-phenylalanine  (intracellular)
   Genes: Mnod_4388 or Mnod_0511 or MetaCyc_GCZK_4433_MONOMER
   KEGG R00691

6. Prephenate:NAD+ oxidoreductase(decarboxylating) (MNXR4402_i), EC 1.3.1.12, 1.3.1.43, 1.3.1.52
   prephenate + NAD(+) <-> NADH(2-) + CO(2) + 3-(4-hydroxyphenyl)pyruvate  (intracellular)
   Genes: Mnod_5818 or MetaCyc_GCZK_5878_MONOMER
   KEGG R01728

7. L-tyrosine:2-oxoglutarate aminotransferase (MNXR32524_i), EC 2.6.1.1, 2.6.1.5, 2.6.1.57, 2.6.1.9
   2-oxoglutarate + L-tyrosine zwitterion <-> 3-(4-hydroxyphenyl)pyruvate + L-glutamate  (intracellular)
   Genes: Mnod_0890 or Mnod_1959 or Mnod_8484 or Mnod_5817
   KEGG R00734

8. Prephenate:NADP+ oxidoreductase(decarboxylating) (MNXR4403_i), EC 1.3.1.13, 1.3.1.43
   CO(2) + 3-(4-hydroxyphenyl)pyruvate + NADPH <-> NADP(+) + prephenate  (intracellular)
   Genes: Mnod_5818
   KEGG R01730

9. Shikimate:NADP+ 3-oxidoreductase (MNXR55917_i), EC 1.1.1.25, 1.1.1.282
   H(+) + NADPH + 3-Dehydroshikimate <-> NADP(+) + shikimate  (intracellular)
   Genes: Mnod_0118 or Mnod_0120 or Mnod_1275 or Mnod_3753 or Mnod_5661 or Mnod_8643 or MetaCyc_GCZK_119_MONOMER or MetaCyc_GCZK_121_MONOMER or MetaCyc_GCZK_1285_MONOMER or MetaCyc_GCZK_5719_MONOMER or MetaCyc_GCZK_3793_MONOMER
   KEGG R02413

10. L-arogenate:NADP+ oxidoreductase (MNXR8606_i), EC 1.3.1.43, 1.3.1.78, 1.3.1.79
   CO(2) + NADPH + L-tyrosine zwitterion <-> NADP(+) + L-arogenate(1-)  (intracellular)
   Genes: Mnod_5818
   KEGG R00733

11. L-arogenate:NAD+ oxidoreductase (MNXR7251_i), EC 1.3.1.43, 1.3.1.79
   NADH(2-) + CO(2) + L-tyrosine zwitterion <-> L-arogenate(1-) + NAD(+)  (intracellular)
   Genes: Mnod_5818
   KEGG R00732

12. L-arogenate:2-oxoglutarate aminotransferase (MNXR33976_i), EC 2.6.1.79
   2-oxoglutarate + L-arogenate(1-) <-> prephenate + L-glutamate  (intracellular)
   Genes: MetaCyc_GCZK_1975_MONOMER
   KEGG R07276

13. L-Phenylalanine:2-oxoglutarate aminotransferase (MNXR32168_i), EC 2.6.1.1, 2.6.1.24, 2.6.1.42, 2.6.1.5, 2.6.1.57, 2.6.1.58, 2.6.1.60, 2.6.1.7, 2.6.1.9
   2-oxoglutarate + L-phenylalanine <-> keto-phenylpyruvate + L-glutamate  (intracellular)
   Genes: Mnod_5817 or Mnod_0890 or Mnod_1959 or Mnod_8484 or MetaCyc_GCZK_7631_MONOMER
   KEGG R00694

14. Chorismate pyruvate-lyase (amino-accepting) (MNXR32743_i), EC 4.1.3.27
   H(+) + anthranilate + pyruvate + L-glutamate <-> chorismate(2-) + L-glutamine zwitterion  (intracellular)
   Genes: Mnod_5573 or Mnod_5574 or MetaCyc_GCZK_52_MONOMER or MetaCyc_GCZK_5632_MONOMER or MetaCyc_GCZK_53_MONOMER or MetaCyc_GCZK_5631_MONOMER
   KEGG R00986

15. 5-O-(1-Carboxyvinyl)-3-phosphoshikimate phosphate-lyase (chorismate-forming) (MNXR1160_i), EC 4.2.3.5
   chorismate(2-) + phosphate <-> 5-O-(1-carboxylatovinyl)-3-phosphonatoshikimate  (intracellular)
   Genes: Mnod_1873 or MetaCyc_GCZK_1887_MONOMER
   KEGG R01714

16. Phosphoenolpyruvate:3-phosphoshikimate 5-O-(1-carboxyvinyl)-transferase (MNXR4464_i), EC 2.5.1.19
   3-phosphoshikimate + phosphoenolpyruvate <-> 5-O-(1-carboxylatovinyl)-3-phosphonatoshikimate + phosphate  (intracellular)
   Genes: Mnod_7109 or MetaCyc_GCZK_7190_MONOMER
   KEGG R03460

17. chorismate pyruvate-lyase (amino-accepting; anthranilate-forming) (MNXR729_i), EC 4.1.3.27
   H(+) + anthranilate + H2O + pyruvate <-> NH4(+) + chorismate(2-)  (intracellular)
   Genes: Mnod_5573 or Mnod_5574
   KEGG R00985

18. Chorismate pyruvatemutase (MNXR1159_i), EC 5.4.99.5
   chorismate(2-) <-> prephenate  (intracellular)
   KEGG R01715

19. L-phenylalanine:NAD+ oxidoreductase (deaminating) (MNXR7121_i), EC 1.4.1.20, 1.4.1.9
   H2O + NAD(+) + L-phenylalanine <-> H(+) + NADH(2-) + NH4(+) + keto-phenylpyruvate  (intracellular)
   Genes: Mnod_0890 or Mnod_1959 or Mnod_5817 or Mnod_8484
   KEGG R00688

20. shikimate:NAD+ 3-oxidoreductase (MNXR56274_i), EC 1.1.1.-, 1.1.1.25, 1.1.1.282
   H(+) + NADH(2-) + 3-Dehydroshikimate <-> shikimate + NAD(+)  (intracellular)
   Genes: Mnod_0118 or Mnod_0120 or Mnod_1275 or Mnod_3753 or Mnod_5661 or Mnod_8643
   KEGG R06847

21. L-quinate:NAD+ 3-oxidoreductase (MNXR5878_i), EC 1.1.1.24, 1.1.1.282
   H(+) + NADH(2-) + (-)-3-dehydroquinate <-> (-)-quinate + NAD(+)  (intracellular)
   Genes: MetaCyc_GCZK_5719_MONOMER
   KEGG R01872

22. ATP:shikimate 3-phosphotransferase (MNXR4842_i), EC 2.7.1.71
   H(+) + 3-phosphoshikimate + ADP <-> ATP + shikimate  (intracellular)
   Genes: Mnod_1132 or MetaCyc_GCZK_1143_MONOMER or MetaCyc_GCZK_2838_MONOMER
   KEGG R02412

23. Shikimate:pyrroloquinoline-quinone 3-oxidoreductase (MNXR59365_i), EC 1.1.5.8, 1.1.99.25
   3-Dehydroshikimate + pyrroloquinoline quinol(3-) <-> pyrroloquinoline quinone + shikimate  (intracellular)
   Genes: Mnod_0118 or Mnod_0120 or Mnod_1275 or Mnod_3753 or Mnod_5661 or Mnod_8643
   KEGG R02415

24. L-Phenylalanine:oxygen oxidoreductase (deaminating) (MNXR10200_i), EC 1.4.3.2
   H2O + dioxygen + L-phenylalanine <-> NH4(+) + keto-phenylpyruvate + hydrogen peroxide  (intracellular)
   Genes: Mnod_0890 or Mnod_1959 or Mnod_5817 or Mnod_8484
   KEGG R00689

25. L-Tyrosine:oxygen oxidoreductase (deaminating) (MNXR14134_i), EC 1.4.3.2
   H(+) + H2O + dioxygen + L-tyrosine zwitterion <-> H(+) + NH4(+) + 3-(4-hydroxyphenyl)pyruvate + hydrogen peroxide  (intracellular)
   Genes: Mnod_0890 or Mnod_1959 or Mnod_5817 or Mnod_8484
   KEGG R00729

26. L-tyrosine:pyruvate aminotransferase (MNXR18726_i), EC 2.6.1.58
   pyruvate + L-tyrosine zwitterion <-> 3-(4-hydroxyphenyl)pyruvate + L-alanine zwitterion  (intracellular)
   Genes: Mnod_0890 or Mnod_1959 or Mnod_5817 or Mnod_8484
   KEGG R09254

27. L-phenylalanine:pyruvate aminotransferase (MNXR8072_i), EC 2.6.1.58
   pyruvate + L-phenylalanine <-> keto-phenylpyruvate + L-alanine zwitterion  (intracellular)
   Genes: Mnod_0890 or Mnod_1959 or Mnod_5817 or Mnod_8484
   KEGG R00692

28. L-serine hydro-lyase (adding indole; L-tryptophan-forming) (MNXR5140_i), EC 4.2.1.122, 4.2.1.20
   H2O + L-tryptophan zwitterion <-> indole + L-serine  (intracellular)
   Genes: Mnod_2204 or Mnod_1621 or MetaCyc_GCZK_2228_MONOMER or MetaCyc_GCZK_1634_MONOMER
   KEGG R00674

29. Phosphoenolpyruvate:D-erythrose-4-phosphate C-(1-carboxyvinyl)transferase (phosphate hydrolysing, 2-carboxy-2-oxoethyl-forming) (MNXR1486_i), EC 2.5.1.54, 4.1.2.15
   H2O + D-erythrose 4-phosphate(2-) + phosphoenolpyruvate <-> 7-phospho-2-dehydro-3-deoxy-D-arabino-heptonate + phosphate  (intracellular)
   Genes: Mnod_1256 or MetaCyc_GCZK_1266_MONOMER
   KEGG R01826

30. 2-Dehydro-3-deoxy-D-arabino-heptonate 7-phosphate phosphate-lyase (cyclyzing) (MNXR1594_i), EC 4.2.3.4, 4.6.1.3
   (-)-3-dehydroquinate + phosphate <-> 7-phospho-2-dehydro-3-deoxy-D-arabino-heptonate  (intracellular)
   Genes: Mnod_1131 or MetaCyc_GCZK_1142_MONOMER
   KEGG R03083

31. N-(5-Phospho-D-ribosyl)anthranilate:pyrophosphate phosphoribosyl-transferase (MNXR55047_i), EC 2.4.2.18
   anthranilate + 5-phosphoribosyl diphosphate <-> diphosphate(3-) + N-(5-phosphonato-beta-D-ribosyl)anthranilate  (intracellular)
   Genes: Mnod_5575 or MetaCyc_GCZK_5633_MONOMER
   KEGG R01073

32. N-(5-Phospho-beta-D-ribosyl)anthranilate ketol-isomerase (MNXR4422_i), EC 5.3.1.24
   N-(5-phosphonato-beta-D-ribosyl)anthranilate <-> 1-(2-carboxylatophenylamino)-1-deoxy-D-ribulose 5-phosphate(3-)  (intracellular)
   Genes: Mnod_2203 or MetaCyc_GCZK_2227_MONOMER
   KEGG R03509

33. 3-Dehydroquinate hydro-lyase (MNXR55233_i), EC 4.2.1.10
   H2O + 3-Dehydroshikimate <-> (-)-3-dehydroquinate  (intracellular)
   Genes: Mnod_0123 or MetaCyc_GCZK_124_MONOMER
   KEGG R03084

34. 3-dehydroshikimate hydro-lyase (MNXR55234_i), EC 4.2.1.118
   3-Dehydroshikimate <-> H2O + 3,4-dihydroxybenzoate  (intracellular)
   Genes: MetaCyc_GCZK_123_MONOMER
   KEGG R01627